Peptide metabolism in an organism that the file does not name (part 2 of 2)
Subsystem of ecMouseGEM_batch (ecModels, model), a genome-scale metabolic model of an organism that the file does not name. It holds 484 reactions.

242. Metabolism (Formation/Degradation) of CysGluTrp (MA-R11033)
   2 H2O + Cystyl-Glutamyl-Tryptophan → cysteine + glutamate + tryptophan  (cytosol)

243. Metabolism (Formation/Degradation) of CysLeuThr (reversible) (MA-R11034_REV)
   cysteine + leucine + threonine → 2 H2O + Cystyl-Leucyl-Threonine  (cytosol)

244. Metabolism (Formation/Degradation) of CysLeuThr (MA-R11034)
   2 H2O + Cystyl-Leucyl-Threonine → cysteine + leucine + threonine  (cytosol)

245. Metabolism (Formation/Degradation) of HisCysCys (reversible) (MA-R11064_REV)
   2 cysteine + histidine → 2 H2O + Histidyl-Cystyl-Cysteine  (cytosol)

246. Metabolism (Formation/Degradation) of HisCysCys (MA-R11064)
   2 H2O + Histidyl-Cystyl-Cysteine → 2 cysteine + histidine  (cytosol)

247. Metabolism (Formation/Degradation) of LysCysHis (reversible) (MA-R11100_REV)
   cysteine + histidine + lysine → 2 H2O + Lysyl-Cysteinyl-Histidine  (cytosol)

248. Metabolism (Formation/Degradation) of LysCysHis (MA-R11100)
   2 H2O + Lysyl-Cysteinyl-Histidine → cysteine + histidine + lysine  (cytosol)

249. Metabolism (Formation/Degradation) of ProCys (reversible) (MA-R11138_REV)
   cysteine + proline → H2O + Prolyl-Cysteine  (cytosol)

250. Metabolism (Formation/Degradation) of ProCys (MA-R11138)
   H2O + Prolyl-Cysteine → cysteine + proline  (cytosol)

251. Metabolism (Formation/Degradation) of TyrCysGly (reversible) (MA-R11203_REV)
   cysteine + glycine + tyrosine → 2 H2O + Tyrosyl-Cysteinyl-Glycine  (cytosol)

252. Metabolism (Formation/Degradation) of TyrCysGly (MA-R11203)
   2 H2O + Tyrosyl-Cysteinyl-Glycine → cysteine + glycine + tyrosine  (cytosol)

253. Metabolism (Formation/Degradation) of TyrCysThr (reversible) (MA-R11204_REV)
   cysteine + threonine + tyrosine → 2 H2O + Tyrosyl-Cysteinyl-Threonine  (cytosol)

254. Metabolism (Formation/Degradation) of TyrCysThr (MA-R11204)
   2 H2O + Tyrosyl-Cysteinyl-Threonine → cysteine + threonine + tyrosine  (cytosol)

255. Metabolism (Formation/Degradation) of GluThr (reversible) (MA-R11052_REV)
   glutamate + threonine → H2O + Glutamyl-Threonine  (cytosol)

256. Metabolism (Formation/Degradation) of GluThr (MA-R11052)
   H2O + Glutamyl-Threonine → glutamate + threonine  (cytosol)

257. Metabolism (Formation/Degradation) of GlnProGlu (reversible) (MA-R11042_REV)
   glutamate + glutamine + proline → 2 H2O + Glutaminyl-Prolyl-Glutamate  (cytosol)

258. Metabolism (Formation/Degradation) of GlnProGlu (MA-R11042)
   2 H2O + Glutaminyl-Prolyl-Glutamate → glutamate + glutamine + proline  (cytosol)

259. Metabolism (Formation/Degradation) of GlnTrpGlu (reversible) (MA-R11043_REV)
   glutamate + glutamine + tryptophan → 2 H2O + Glutaminyl-Tryptophanyl-Glutamate  (cytosol)

260. Metabolism (Formation/Degradation) of GlnTrpGlu (MA-R11043)
   2 H2O + Glutaminyl-Tryptophanyl-Glutamate → glutamate + glutamine + tryptophan  (cytosol)

261. Metabolism (Formation/Degradation) of GluGlu (reversible) (MA-R11047_REV)
   2 glutamate → H2O + Glutamyl-Glutamate  (cytosol)

262. Metabolism (Formation/Degradation) of GluGlu (MA-R11047)
   H2O + Glutamyl-Glutamate → 2 glutamate  (cytosol)

263. Metabolism (Formation/Degradation) of GluIleLys (reversible) (MA-R11048_REV)
   glutamate + isoleucine + lysine → 2 H2O + Glutamyl-Isoleucyl-Lysine  (cytosol)

264. Metabolism (Formation/Degradation) of GluIleLys (MA-R11048)
   2 H2O + Glutamyl-Isoleucyl-Lysine → glutamate + isoleucine + lysine  (cytosol)

265. Metabolism (Formation/Degradation) of GluLeu (reversible) (MA-R11049_REV)
   glutamate + leucine → H2O + Glutamyl-Leucine  (cytosol)

266. Metabolism (Formation/Degradation) of GluLeu (MA-R11049)
   H2O + Glutamyl-Leucine → glutamate + leucine  (cytosol)

267. Metabolism (Formation/Degradation) of GluMet (reversible) (MA-R11050_REV)
   glutamate + methionine → H2O + Glutamyl-Methionine  (cytosol)

268. Metabolism (Formation/Degradation) of GluMet (MA-R11050)
   H2O + Glutamyl-Methionine → glutamate + methionine  (cytosol)

269. Metabolism (Formation/Degradation) of GluMetHis (reversible) (MA-R11051_REV)
   glutamate + histidine + methionine → 2 H2O + Glutamyl-Methioninyl-Histidine  (cytosol)

270. Metabolism (Formation/Degradation) of GluMetHis (MA-R11051)
   2 H2O + Glutamyl-Methioninyl-Histidine → glutamate + histidine + methionine  (cytosol)

271. Metabolism (Formation/Degradation) of GluThrLys (reversible) (MA-R11053_REV)
   glutamate + lysine + threonine → 2 H2O + Glutamyl-Threonyl-Lysine  (cytosol)

272. Metabolism (Formation/Degradation) of GluThrLys (MA-R11053)
   2 H2O + Glutamyl-Threonyl-Lysine → glutamate + lysine + threonine  (cytosol)

273. Metabolism (Formation/Degradation) of HisGlu (reversible) (MA-R11066_REV)
   glutamate + histidine → H2O + Histidyl-Glutamate  (cytosol)

274. Metabolism (Formation/Degradation) of HisGlu (MA-R11066)
   H2O + Histidyl-Glutamate → glutamate + histidine  (cytosol)

275. Metabolism (Formation/Degradation) of HisGluGln (reversible) (MA-R11067_REV)
   glutamate + glutamine + histidine → 2 H2O + Histidyl-Glutamyl-Glutamine  (cytosol)

276. Metabolism (Formation/Degradation) of HisGluGln (MA-R11067)
   2 H2O + Histidyl-Glutamyl-Glutamine → glutamate + glutamine + histidine  (cytosol)

277. Metabolism (Formation/Degradation) of HisLysGlu (reversible) (MA-R11071_REV)
   glutamate + histidine + lysine → 2 H2O + Histidyl-Lysyl-Glutamate  (cytosol)

278. Metabolism (Formation/Degradation) of HisLysGlu (MA-R11071)
   2 H2O + Histidyl-Lysyl-Glutamate → glutamate + histidine + lysine  (cytosol)

279. Metabolism (Formation/Degradation) of IleGlnGlu (reversible) (MA-R11083_REV)
   glutamate + glutamine + isoleucine → 2 H2O + Isolecyl-Glutaminyl-Glutamate  (cytosol)

280. Metabolism (Formation/Degradation) of IleGlnGlu (MA-R11083)
   2 H2O + Isolecyl-Glutaminyl-Glutamate → glutamate + glutamine + isoleucine  (cytosol)

281. Metabolism (Formation/Degradation) of LysGluGlu (reversible) (MA-R11102_REV)
   2 glutamate + lysine → 2 H2O + Lysyl-Glutamyl-Glutamate  (cytosol)

282. Metabolism (Formation/Degradation) of LysGluGlu (MA-R11102)
   2 H2O + Lysyl-Glutamyl-Glutamate → 2 glutamate + lysine  (cytosol)

283. Metabolism (Formation/Degradation) of ProGluLys (reversible) (MA-R11140_REV)
   glutamate + lysine + proline → 2 H2O + Prolyl-Glutamatsyl-Lysine  (cytosol)

284. Metabolism (Formation/Degradation) of ProGluLys (MA-R11140)
   2 H2O + Prolyl-Glutamatsyl-Lysine → glutamate + lysine + proline  (cytosol)

285. Metabolism (Formation/Degradation) of SerGlyGlu (reversible) (MA-R11154_REV)
   glutamate + glycine + serine → 2 H2O + Seryl-Glycyl-Glutamate  (cytosol)

286. Metabolism (Formation/Degradation) of SerGlyGlu (MA-R11154)
   2 H2O + Seryl-Glycyl-Glutamate → glutamate + glycine + serine  (cytosol)

287. Metabolism (Formation/Degradation) of ThrGlnGlu (reversible) (MA-R11160_REV)
   glutamate + glutamine + threonine → 2 H2O + Threonyl-Glutaminyl-Glutamate  (cytosol)

288. Metabolism (Formation/Degradation) of ThrGlnGlu (MA-R11160)
   2 H2O + Threonyl-Glutaminyl-Glutamate → glutamate + glutamine + threonine  (cytosol)

289. Metabolism (Formation/Degradation) of TrpGluGly (reversible) (MA-R11173_REV)
   glutamate + glycine + tryptophan → 2 H2O + Tryptophanyl-Glutamyl-Glycine  (cytosol)

290. Metabolism (Formation/Degradation) of TrpGluGly (MA-R11173)
   2 H2O + Tryptophanyl-Glutamyl-Glycine → glutamate + glycine + tryptophan  (cytosol)

291. Metabolism (Formation/Degradation) of TrpGluLeu (reversible) (MA-R11174_REV)
   glutamate + leucine + tryptophan → 2 H2O + Tryptophanyl-Glutamyl-Leucine  (cytosol)

292. Metabolism (Formation/Degradation) of TrpGluLeu (MA-R11174)
   2 H2O + Tryptophanyl-Glutamyl-Leucine → glutamate + leucine + tryptophan  (cytosol)

293. Metabolism (Formation/Degradation) of TrpGluPro (reversible) (MA-R11175_REV)
   glutamate + proline + tryptophan → 2 H2O + Tryptophanyl-Glutamyl-Proline  (cytosol)

294. Metabolism (Formation/Degradation) of TrpGluPro (MA-R11175)
   2 H2O + Tryptophanyl-Glutamyl-Proline → glutamate + proline + tryptophan  (cytosol)

295. Metabolism (Formation/Degradation) of TrpGlutyr (reversible) (MA-R11176_REV)
   glutamate + tryptophan + tyrosine → 2 H2O + Tryptophanyl-Glutamyl-Tyrosine  (cytosol)

296. Metabolism (Formation/Degradation) of TrpGlutyr (MA-R11176)
   2 H2O + Tryptophanyl-Glutamyl-Tyrosine → glutamate + tryptophan + tyrosine  (cytosol)

297. Metabolism (Formation/Degradation) of TrpThrGlu (reversible) (MA-R11192_REV)
   glutamate + threonine + tryptophan → 2 H2O + Tryptophanyl-Threonyl-Glutamate  (cytosol)

298. Metabolism (Formation/Degradation) of TrpThrGlu (MA-R11192)
   2 H2O + Tryptophanyl-Threonyl-Glutamate → glutamate + threonine + tryptophan  (cytosol)

299. Metabolism (Formation/Degradation) of TyrGlu (reversible) (MA-R11205_REV)
   glutamate + tyrosine → H2O + Tyrosyl-Glutamate  (cytosol)

300. Metabolism (Formation/Degradation) of TyrGlu (MA-R11205)
   H2O + Tyrosyl-Glutamate → glutamate + tyrosine  (cytosol)

301. Metabolism (Formation/Degradation) of GlntyrLeu (reversible) (MA-R11044_REV)
   glutamine + leucine + tyrosine → 2 H2O + Glutaminyl-Tyrosyl-Leucine  (cytosol)

302. Metabolism (Formation/Degradation) of GlntyrLeu (MA-R11044)
   2 H2O + Glutaminyl-Tyrosyl-Leucine → glutamine + leucine + tyrosine  (cytosol)

303. Metabolism (Formation/Degradation) of GlnHisHis (reversible) (MA-R11038_REV)
   glutamine + 2 histidine → 2 H2O + Glutaminyl-Histidyl-Histidine  (cytosol)

304. Metabolism (Formation/Degradation) of GlnHisHis (MA-R11038)
   2 H2O + Glutaminyl-Histidyl-Histidine → glutamine + 2 histidine  (cytosol)

305. Metabolism (Formation/Degradation) of GlnHisLys (reversible) (MA-R11039_REV)
   glutamine + histidine + lysine → 2 H2O + Glutaminyl-Histidyl-Lysine  (cytosol)

306. Metabolism (Formation/Degradation) of GlnHisLys (MA-R11039)
   2 H2O + Glutaminyl-Histidyl-Lysine → glutamine + histidine + lysine  (cytosol)

307. Metabolism (Formation/Degradation) of GlnLysLys (reversible) (MA-R11040_REV)
   glutamine + 2 lysine → 2 H2O + Glutaminyl-Lysyl-Lysine  (cytosol)

308. Metabolism (Formation/Degradation) of GlnLysLys (MA-R11040)
   2 H2O + Glutaminyl-Lysyl-Lysine → glutamine + 2 lysine  (cytosol)

309. Metabolism (Formation/Degradation) of GlnLysTrp (reversible) (MA-R11041_REV)
   glutamine + lysine + tryptophan → 2 H2O + Glutaminyl-Lysyl-Tryptophan  (cytosol)

310. Metabolism (Formation/Degradation) of GlnLysTrp (MA-R11041)
   2 H2O + Glutaminyl-Lysyl-Tryptophan → glutamine + lysine + tryptophan  (cytosol)

311. Metabolism (Formation/Degradation) of HisMetGln (reversible) (MA-R11076_REV)
   glutamine + histidine + methionine → 2 H2O + Histidyl-Methionyl-Glutamine  (cytosol)

312. Metabolism (Formation/Degradation) of HisMetGln (MA-R11076)
   2 H2O + Histidyl-Methionyl-Glutamine → glutamine + histidine + methionine  (cytosol)

313. Metabolism (Formation/Degradation) of LysGlnPhe (reversible) (MA-R11101_REV)
   glutamine + lysine + phenylalanine → 2 H2O + Lysyl-Glutaminyl-Phenylalanine  (cytosol)

314. Metabolism (Formation/Degradation) of LysGlnPhe (MA-R11101)
   2 H2O + Lysyl-Glutaminyl-Phenylalanine → glutamine + lysine + phenylalanine  (cytosol)

315. Metabolism (Formation/Degradation) of MetGlntyr (reversible) (MA-R11111_REV)
   glutamine + methionine + tyrosine → 2 H2O + Methionyl-Glutaminyl-Tyrosine  (cytosol)

316. Metabolism (Formation/Degradation) of MetGlntyr (MA-R11111)
   2 H2O + Methionyl-Glutaminyl-Tyrosine → glutamine + methionine + tyrosine  (cytosol)

317. Metabolism (Formation/Degradation) of PheGlnPhe (reversible) (MA-R11119_REV)
   glutamine + 2 phenylalanine → 2 H2O + Phenylalanyl-Glutaminyl-Phenylalanine  (cytosol)

318. Metabolism (Formation/Degradation) of PheGlnPhe (MA-R11119)
   2 H2O + Phenylalanyl-Glutaminyl-Phenylalanine → glutamine + 2 phenylalanine  (cytosol)

319. Metabolism (Formation/Degradation) of PhetyrGln (reversible) (MA-R11133_REV)
   glutamine + phenylalanine + tyrosine → 2 H2O + Phenylalanyl-Tyrosinyl-Glutamine  (cytosol)

320. Metabolism (Formation/Degradation) of PhetyrGln (MA-R11133)
   2 H2O + Phenylalanyl-Tyrosinyl-Glutamine → glutamine + phenylalanine + tyrosine  (cytosol)

321. Metabolism (Formation/Degradation) of ProGlnPro (reversible) (MA-R11139_REV)
   glutamine + 2 proline → 2 H2O + Prolyl-Glutaminyl-Proline  (cytosol)

322. Metabolism (Formation/Degradation) of ProGlnPro (MA-R11139)
   2 H2O + Prolyl-Glutaminyl-Proline → glutamine + 2 proline  (cytosol)

323. Metabolism (Formation/Degradation) of ProValGln (reversible) (MA-R11150_REV)
   glutamine + proline + valine → 2 H2O + Prolyl-Valyl-Glutamine  (cytosol)

324. Metabolism (Formation/Degradation) of ProValGln (MA-R11150)
   2 H2O + Prolyl-Valyl-Glutamine → glutamine + proline + valine  (cytosol)

325. Metabolism (Formation/Degradation) of ThrGlntyr (reversible) (MA-R11161_REV)
   glutamine + threonine + tyrosine → 2 H2O + Threonyl-Glutaminyl-Tyrosine  (cytosol)

326. Metabolism (Formation/Degradation) of ThrGlntyr (MA-R11161)
   2 H2O + Threonyl-Glutaminyl-Tyrosine → glutamine + threonine + tyrosine  (cytosol)

327. Metabolism (Formation/Degradation) of TrpGlnGln (reversible) (MA-R11172_REV)
   2 glutamine + tryptophan → 2 H2O + Tryptophanyl-Glutaminyl-Glutamine  (cytosol)

328. Metabolism (Formation/Degradation) of TrpGlnGln (MA-R11172)
   2 H2O + Tryptophanyl-Glutaminyl-Glutamine → 2 glutamine + tryptophan  (cytosol)

329. Metabolism (Formation/Degradation) of TrptyrGln (reversible) (MA-R11195_REV)
   glutamine + tryptophan + tyrosine → 2 H2O + Tryptophanyl-Tyrosyl-Glutamine  (cytosol)

330. Metabolism (Formation/Degradation) of TrptyrGln (MA-R11195)
   2 H2O + Tryptophanyl-Tyrosyl-Glutamine → glutamine + tryptophan + tyrosine  (cytosol)

331. Metabolism (Formation/Degradation) of TrpGlyLeu (MA-R11177)
   tryptophan + Glycylleucine → H2O + Tryptophanyl-Glycyl-Leucine  (cytosol)

332. Metabolism (Formation/Degradation) of TrpGlyLeu (reversible) (MA-R11177_REV)
   H2O + Tryptophanyl-Glycyl-Leucine → tryptophan + Glycylleucine  (cytosol)

333. Metabolism (Formation/Degradation) of TrpGlyPhe (MA-R11178)
   tryptophan + Glycyl-Phenylalanine → H2O + Tryptophanyl-Glycyl-Phenylalanine  (cytosol)

334. Metabolism (Formation/Degradation) of TrpGlyPhe (reversible) (MA-R11178_REV)
   H2O + Tryptophanyl-Glycyl-Phenylalanine → tryptophan + Glycyl-Phenylalanine  (cytosol)

335. Metabolism (Formation/Degradation) of TrpProGly (MA-R11188)
   tryptophan + L-Prolinylglycine → H+ + H2O + Tryptophanyl-Prolyl-Glycine  (cytosol)

336. Metabolism (Formation/Degradation) of TrpProGly (reversible) (MA-R11188_REV)
   H+ + H2O + Tryptophanyl-Prolyl-Glycine → tryptophan + L-Prolinylglycine  (cytosol)

337. Metabolism (Formation/Degradation) of HisTrpHis (reversible) (MA-R11079_REV)
   2 histidine + tryptophan → 2 H2O + Histidyl-Tryptophanyl-Histidine  (cytosol)

338. Metabolism (Formation/Degradation) of HisTrpHis (MA-R11079)
   2 H2O + Histidyl-Tryptophanyl-Histidine → 2 histidine + tryptophan  (cytosol)

339. Metabolism (Formation/Degradation) of GlyValHis (reversible) (MA-R11060_REV)
   glycine + histidine + valine → 2 H2O + Glycyl-Valyl-Histidine  (cytosol)

340. Metabolism (Formation/Degradation) of GlyValHis (MA-R11060)
   2 H2O + Glycyl-Valyl-Histidine → glycine + histidine + valine  (cytosol)

341. Metabolism (Formation/Degradation) of GlyLysPhe (reversible) (MA-R11058_REV)
   glycine + lysine + phenylalanine → 2 H2O + Glycyl-Lysyl-Phenylalanine  (cytosol)

342. Metabolism (Formation/Degradation) of GlyLysPhe (MA-R11058)
   2 H2O + Glycyl-Lysyl-Phenylalanine → glycine + lysine + phenylalanine  (cytosol)

343. Metabolism (Formation/Degradation) of GlytyrLys (reversible) (MA-R11059_REV)
   glycine + lysine + tyrosine → 2 H2O + Glycyl-Tyrosyl-Lysine  (cytosol)

344. Metabolism (Formation/Degradation) of GlytyrLys (MA-R11059)
   2 H2O + Glycyl-Tyrosyl-Lysine → glycine + lysine + tyrosine  (cytosol)

345. Metabolism (Formation/Degradation) of HisGlyLys (reversible) (MA-R11068_REV)
   glycine + histidine + lysine → 2 H2O + Histidyl-Lysyl-Lysine  (cytosol)

346. Metabolism (Formation/Degradation) of HisGlyLys (MA-R11068)
   2 H2O + Histidyl-Lysyl-Lysine → glycine + histidine + lysine  (cytosol)

347. Metabolism (Formation/Degradation) of TrpGlyVal (reversible) (MA-R11179_REV)
   glycine + tryptophan + valine → 2 H2O + Tryptophanyl-Glycyl-Valine  (cytosol)

348. Metabolism (Formation/Degradation) of TrpGlyVal (MA-R11179)
   2 H2O + Tryptophanyl-Glycyl-Valine → glycine + tryptophan + valine  (cytosol)

349. Metabolism (Formation/Degradation) of IleTrptyr (reversible) (MA-R11087_REV)
   isoleucine + tryptophan + tyrosine → 2 H2O + Isolecyl-Tryptophanyl-Tyrosine  (cytosol)

350. Metabolism (Formation/Degradation) of IleTrptyr (MA-R11087)
   2 H2O + Isolecyl-Tryptophanyl-Tyrosine → isoleucine + tryptophan + tyrosine  (cytosol)

351. Metabolism (Formation/Degradation) of HisLysIle (reversible) (MA-R11072_REV)
   histidine + isoleucine + lysine → 2 H2O + Histidyl-Lysyl-Isoleucine  (cytosol)

352. Metabolism (Formation/Degradation) of HisLysIle (MA-R11072)
   2 H2O + Histidyl-Lysyl-Isoleucine → histidine + isoleucine + lysine  (cytosol)

353. Metabolism (Formation/Degradation) of HisHisLys (reversible) (MA-R11069_REV)
   2 histidine + lysine → 2 H2O + Histidyl-Histidyl-Lysine  (cytosol)

354. Metabolism (Formation/Degradation) of HisHisLys (MA-R11069)
   2 H2O + Histidyl-Histidyl-Lysine → 2 histidine + lysine  (cytosol)

355. Metabolism (Formation/Degradation) of HisLysThr (reversible) (MA-R11073_REV)
   histidine + lysine + threonine → 2 H2O + Histidyl-Lysyl-Threonine  (cytosol)

356. Metabolism (Formation/Degradation) of HisLysThr (MA-R11073)
   2 H2O + Histidyl-Lysyl-Threonine → histidine + lysine + threonine  (cytosol)

357. Metabolism (Formation/Degradation) of HisLysVal (reversible) (MA-R11074_REV)
   histidine + lysine + valine → 2 H2O + Histidyl-Lysyl-Valine  (cytosol)

358. Metabolism (Formation/Degradation) of HisLysVal (MA-R11074)
   2 H2O + Histidyl-Lysyl-Valine → histidine + lysine + valine  (cytosol)

359. Metabolism (Formation/Degradation) of HisMet (reversible) (MA-R11075_REV)
   histidine + methionine → H2O + Histidyl-Methionine  (cytosol)

360. Metabolism (Formation/Degradation) of HisMet (MA-R11075)
   H2O + Histidyl-Methionine → histidine + methionine  (cytosol)

361. Metabolism (Formation/Degradation) of HisProLys (reversible) (MA-R11078_REV)
   histidine + lysine + proline → 2 H2O + Histidyl-Prolyl-Lysine  (cytosol)

362. Metabolism (Formation/Degradation) of HisProLys (MA-R11078)
   2 H2O + Histidyl-Prolyl-Lysine → histidine + lysine + proline  (cytosol)

363. Metabolism (Formation/Degradation) of MetHisLys (reversible) (MA-R11113_REV)
   histidine + lysine + methionine → 2 H2O + Methionyl-Histidyl-Lysine  (cytosol)

364. Metabolism (Formation/Degradation) of MetHisLys (MA-R11113)
   2 H2O + Methionyl-Histidyl-Lysine → histidine + lysine + methionine  (cytosol)

365. Metabolism (Formation/Degradation) of PheLeuHis (reversible) (MA-R11122_REV)
   histidine + leucine + phenylalanine → 2 H2O + Phenylalanyl-Leucyl-Histidine  (cytosol)

366. Metabolism (Formation/Degradation) of PheLeuHis (MA-R11122)
   2 H2O + Phenylalanyl-Leucyl-Histidine → histidine + leucine + phenylalanine  (cytosol)

367. Metabolism (Formation/Degradation) of ProHis (reversible) (MA-R11141_REV)
   histidine + proline → H2O + Prolyl-Histidine  (cytosol)

368. Metabolism (Formation/Degradation) of ProHis (MA-R11141)
   H2O + Prolyl-Histidine → histidine + proline  (cytosol)

369. Metabolism (Formation/Degradation) of ProHistyr (reversible) (MA-R11142_REV)
   H+ + histidine + proline + tyrosine → 2 H2O + Prolyl-Histidyl-Tyrosine  (cytosol)

370. Metabolism (Formation/Degradation) of ProHistyr (MA-R11142)
   2 H2O + Prolyl-Histidyl-Tyrosine → H+ + histidine + proline + tyrosine  (cytosol)

371. Metabolism (Formation/Degradation) of SerLysHis (reversible) (MA-R11155_REV)
   histidine + lysine + serine → 2 H2O + Seryl-Lysyl-Histidine  (cytosol)

372. Metabolism (Formation/Degradation) of SerLysHis (MA-R11155)
   2 H2O + Seryl-Lysyl-Histidine → histidine + lysine + serine  (cytosol)

373. Metabolism (Formation/Degradation) of SerTrpHis (reversible) (MA-R11157_REV)
   histidine + serine + tryptophan → 2 H2O + Seryl-Tryptophanyl-Histidine  (cytosol)

374. Metabolism (Formation/Degradation) of SerTrpHis (MA-R11157)
   2 H2O + Seryl-Tryptophanyl-Histidine → histidine + serine + tryptophan  (cytosol)

375. Metabolism (Formation/Degradation) of ThrHisHis (reversible) (MA-R11162_REV)
   2 histidine + threonine → 2 H2O + Threonyl-Histidinyl-Histidine  (cytosol)

376. Metabolism (Formation/Degradation) of ThrHisHis (MA-R11162)
   2 H2O + Threonyl-Histidinyl-Histidine → 2 histidine + threonine  (cytosol)

377. Metabolism (Formation/Degradation) of TrpHisMet (reversible) (MA-R11180_REV)
   histidine + methionine + tryptophan → 2 H2O + Tryptophanyl-Histidyl-Methionine  (cytosol)

378. Metabolism (Formation/Degradation) of TrpHisMet (MA-R11180)
   2 H2O + Tryptophanyl-Histidyl-Methionine → histidine + methionine + tryptophan  (cytosol)

379. Metabolism (Formation/Degradation) of MetMetIle (reversible) (MA-R11114_REV)
   isoleucine + 2 methionine → 2 H2O + Methionyl-Methionyl-Isoleucine  (cytosol)

380. Metabolism (Formation/Degradation) of MetMetIle (MA-R11114)
   2 H2O + Methionyl-Methionyl-Isoleucine → isoleucine + 2 methionine  (cytosol)

381. Metabolism (Formation/Degradation) of IleProLys (reversible) (MA-R11085_REV)
   isoleucine + lysine + proline → 2 H2O + Isolecyl-Prolyl-Lysine  (cytosol)

382. Metabolism (Formation/Degradation) of IleProLys (MA-R11085)
   2 H2O + Isolecyl-Prolyl-Lysine → isoleucine + lysine + proline  (cytosol)

383. Metabolism (Formation/Degradation) of LysPheIle (reversible) (MA-R11104_REV)
   isoleucine + lysine + phenylalanine → 2 H2O + Lysyl-Phenylalanyl-Isoleucine  (cytosol)

384. Metabolism (Formation/Degradation) of LysPheIle (MA-R11104)
   2 H2O + Lysyl-Phenylalanyl-Isoleucine → isoleucine + lysine + phenylalanine  (cytosol)

385. Metabolism (Formation/Degradation) of LystyrIle (reversible) (MA-R11106_REV)
   isoleucine + lysine + tyrosine → 2 H2O + Lysyl-Tyrosyl-Isoleucine  (cytosol)

386. Metabolism (Formation/Degradation) of LystyrIle (MA-R11106)
   2 H2O + Lysyl-Tyrosyl-Isoleucine → isoleucine + lysine + tyrosine  (cytosol)

387. Metabolism (Formation/Degradation) of TrpIleLys (reversible) (MA-R11181_REV)
   isoleucine + lysine + tryptophan → 2 H2O + Tryptophanyl-Isoleucyl-Lysine  (cytosol)

388. Metabolism (Formation/Degradation) of TrpIleLys (MA-R11181)
   2 H2O + Tryptophanyl-Isoleucyl-Lysine → isoleucine + lysine + tryptophan  (cytosol)

389. Metabolism (Formation/Degradation) of TrpIleTrp (reversible) (MA-R11182_REV)
   isoleucine + 2 tryptophan → 2 H2O + Tryptophanyl-Isoleucyl-Tryptophan  (cytosol)

390. Metabolism (Formation/Degradation) of TrpIleTrp (MA-R11182)
   2 H2O + Tryptophanyl-Isoleucyl-Tryptophan → isoleucine + 2 tryptophan  (cytosol)

391. Metabolism (Formation/Degradation) of TrpThrIle (reversible) (MA-R11193_REV)
   isoleucine + threonine + tryptophan → 2 H2O + Tryptophanyl-Threonyl-Isoleucine  (cytosol)

392. Metabolism (Formation/Degradation) of TrpThrIle (MA-R11193)
   2 H2O + Tryptophanyl-Threonyl-Isoleucine → isoleucine + threonine + tryptophan  (cytosol)

393. Metabolism (Formation/Degradation) of PhePheThr (reversible) (MA-R11127_REV)
   2 phenylalanine + threonine → 2 H2O + Phenylalanyl-Phenylalaninyl-Threonine  (cytosol)

394. Metabolism (Formation/Degradation) of PhePheThr (MA-R11127)
   2 H2O + Phenylalanyl-Phenylalaninyl-Threonine → 2 phenylalanine + threonine  (cytosol)

395. Metabolism (Formation/Degradation) of LysValPhe (reversible) (MA-R11107_REV)
   lysine + phenylalanine + valine → 2 H2O + Lysyl-Valyl-Phenylalanine  (cytosol)

396. Metabolism (Formation/Degradation) of LysValPhe (MA-R11107)
   2 H2O + Lysyl-Valyl-Phenylalanine → lysine + phenylalanine + valine  (cytosol)

397. Metabolism (Formation/Degradation) of LysLysLys (reversible) (MA-R11103_REV)
   3 lysine → 2 H2O + Lysyl-Lysyl-Lysine  (cytosol)

398. Metabolism (Formation/Degradation) of LysLysLys (MA-R11103)
   2 H2O + Lysyl-Lysyl-Lysine → 3 lysine  (cytosol)

399. Metabolism (Formation/Degradation) of LysValTrp (reversible) (MA-R11108_REV)
   lysine + tryptophan + valine → 2 H2O + Lysyl-Valyl-Tryptophan  (cytosol)

400. Metabolism (Formation/Degradation) of LysValTrp (MA-R11108)
   2 H2O + Lysyl-Valyl-Tryptophan → lysine + tryptophan + valine  (cytosol)

401. Metabolism (Formation/Degradation) of PheLysPro (reversible) (MA-R11124_REV)
   lysine + phenylalanine + proline → 2 H2O + Phenylalanyl-Lysyl-Proline  (cytosol)

402. Metabolism (Formation/Degradation) of PheLysPro (MA-R11124)
   2 H2O + Phenylalanyl-Lysyl-Proline → lysine + phenylalanine + proline  (cytosol)

403. Metabolism (Formation/Degradation) of PheThrLys (reversible) (MA-R11130_REV)
   lysine + phenylalanine + threonine → 2 H2O + Phenylalanyl-Threonyl-Lysine  (cytosol)

404. Metabolism (Formation/Degradation) of PheThrLys (MA-R11130)
   2 H2O + Phenylalanyl-Threonyl-Lysine → lysine + phenylalanine + threonine  (cytosol)

405. Metabolism (Formation/Degradation) of PhetyrLys (reversible) (MA-R11134_REV)
   lysine + phenylalanine + tyrosine → 2 H2O + Phenylalanyl-Tyrosinyl-Lysine  (cytosol)

406. Metabolism (Formation/Degradation) of PhetyrLys (MA-R11134)
   2 H2O + Phenylalanyl-Tyrosinyl-Lysine → lysine + phenylalanine + tyrosine  (cytosol)

407. Metabolism (Formation/Degradation) of ProLysPro (reversible) (MA-R11144_REV)
   lysine + 2 proline → 2 H2O + Prolyl-Lysyl-Proline  (cytosol)

408. Metabolism (Formation/Degradation) of ProLysPro (MA-R11144)
   2 H2O + Prolyl-Lysyl-Proline → lysine + 2 proline  (cytosol)

409. Metabolism (Formation/Degradation) of ProTrpLys (reversible) (MA-R11148_REV)
   lysine + proline + tryptophan → 2 H2O + Prolyl-Tryptophanyl-Lysine  (cytosol)

410. Metabolism (Formation/Degradation) of ProTrpLys (MA-R11148)
   2 H2O + Prolyl-Tryptophanyl-Lysine → lysine + proline + tryptophan  (cytosol)

411. Metabolism (Formation/Degradation) of SerPheLys (reversible) (MA-R11156_REV)
   lysine + phenylalanine + serine → 2 H2O + Seryl-Phenylalanyl-Lysine  (cytosol)

412. Metabolism (Formation/Degradation) of SerPheLys (MA-R11156)
   2 H2O + Seryl-Phenylalanyl-Lysine → lysine + phenylalanine + serine  (cytosol)

413. Metabolism (Formation/Degradation) of TrpLys (reversible) (MA-R11184_REV)
   lysine + tryptophan → H2O + Tryptophanyl-Lysine  (cytosol)

414. Metabolism (Formation/Degradation) of TrpLys (MA-R11184)
   H2O + Tryptophanyl-Lysine → lysine + tryptophan  (cytosol)

415. Metabolism (Formation/Degradation) of ValLystyr (reversible) (MA-R11215_REV)
   lysine + tyrosine + valine → 2 H2O + Valyl-Lysyl-Tyrosine  (cytosol)

416. Metabolism (Formation/Degradation) of ValLystyr (MA-R11215)
   2 H2O + Valyl-Lysyl-Tyrosine → lysine + tyrosine + valine  (cytosol)

417. Metabolism (Formation/Degradation) of Leutyrtyr (reversible) (MA-R11097_REV)
   leucine + 2 tyrosine → 2 H2O + Leucyl-Tyrosyl-Tyrosine  (cytosol)

418. Metabolism (Formation/Degradation) of Leutyrtyr (MA-R11097)
   2 H2O + Leucyl-Tyrosyl-Tyrosine → leucine + 2 tyrosine  (cytosol)

419. Metabolism (Formation/Degradation) of LeuLeuTrp (reversible) (MA-R11091_REV)
   2 leucine + tryptophan → 2 H2O + Leucyl-Leucyl-Tryptophan  (cytosol)

420. Metabolism (Formation/Degradation) of LeuLeuTrp (MA-R11091)
   2 H2O + Leucyl-Leucyl-Tryptophan → 2 leucine + tryptophan  (cytosol)

421. Metabolism (Formation/Degradation) of LeuPro (reversible) (MA-R11092_REV)
   leucine + proline → H2O + Leucyl-Proline  (cytosol)

422. Metabolism (Formation/Degradation) of LeuPro (MA-R11092)
   H2O + Leucyl-Proline → leucine + proline  (cytosol)

423. Metabolism (Formation/Degradation) of LeuSerTrp (reversible) (MA-R11094_REV)
   leucine + serine + tryptophan → 2 H2O + Leucyl-Seryl-Tryptophan  (cytosol)

424. Metabolism (Formation/Degradation) of LeuSerTrp (MA-R11094)
   2 H2O + Leucyl-Seryl-Tryptophan → leucine + serine + tryptophan  (cytosol)

425. Metabolism (Formation/Degradation) of LeuTrp (reversible) (MA-R11095_REV)
   leucine + tryptophan → H2O + Leucyl-Tryptophan  (cytosol)

426. Metabolism (Formation/Degradation) of LeuTrp (MA-R11095)
   H2O + Leucyl-Tryptophan → leucine + tryptophan  (cytosol)

427. Metabolism (Formation/Degradation) of LeuVal (reversible) (MA-R11098_REV)
   leucine + valine → H2O + Leucyl-Valine  (cytosol)

428. Metabolism (Formation/Degradation) of LeuVal (MA-R11098)
   H2O + Leucyl-Valine → leucine + valine  (cytosol)

429. Metabolism (Formation/Degradation) of PheLeu (reversible) (MA-R11120_REV)
   leucine + phenylalanine → H2O + Phenylalanyl-Leucine  (cytosol)

430. Metabolism (Formation/Degradation) of PheLeu (MA-R11120)
   H2O + Phenylalanyl-Leucine → leucine + phenylalanine  (cytosol)

431. Metabolism (Formation/Degradation) of PheTrpLeu (reversible) (MA-R11131_REV)
   leucine + phenylalanine + tryptophan → 2 H2O + Phenylalanyl-Tryptophanyl-Leucine  (cytosol)

432. Metabolism (Formation/Degradation) of PheTrpLeu (MA-R11131)
   2 H2O + Phenylalanyl-Tryptophanyl-Leucine → leucine + phenylalanine + tryptophan  (cytosol)

433. Metabolism (Formation/Degradation) of TrpLeuVal (reversible) (MA-R11183_REV)
   leucine + tryptophan + valine → 2 H2O + Tryptophanyl-Leucyl-Valine  (cytosol)

434. Metabolism (Formation/Degradation) of TrpLeuVal (MA-R11183)
   2 H2O + Tryptophanyl-Leucyl-Valine → leucine + tryptophan + valine  (cytosol)

435. Metabolism (Formation/Degradation) of TrpProLeu (reversible) (MA-R11189_REV)
   leucine + proline + tryptophan → 2 H2O + Tryptophanyl-Prolyl-Leucine  (cytosol)

436. Metabolism (Formation/Degradation) of TrpProLeu (MA-R11189)
   2 H2O + Tryptophanyl-Prolyl-Leucine → leucine + proline + tryptophan  (cytosol)

437. Metabolism (Formation/Degradation) of ValLeuPhe (reversible) (MA-R11214_REV)
   leucine + phenylalanine + valine → 2 H2O + Valyl-Leucyl-Phenylalanine  (cytosol)

438. Metabolism (Formation/Degradation) of ValLeuPhe (MA-R11214)
   2 H2O + Valyl-Leucyl-Phenylalanine → leucine + phenylalanine + valine  (cytosol)

439. Metabolism (Formation/Degradation) of MetTrpPhe (reversible) (MA-R11116_REV)
   methionine + phenylalanine + tryptophan → 2 H2O + Methionyl-Tryptophanyl-Phenylalanine  (cytosol)

440. Metabolism (Formation/Degradation) of MetTrpPhe (MA-R11116)
   2 H2O + Methionyl-Tryptophanyl-Phenylalanine → methionine + phenylalanine + tryptophan  (cytosol)

441. Metabolism (Formation/Degradation) of ThrtyrMet (reversible) (MA-R11168_REV)
   methionine + threonine + tyrosine → 2 H2O + Threonyl-Tyrosyl-Methionine  (cytosol)

442. Metabolism (Formation/Degradation) of ThrtyrMet (MA-R11168)
   2 H2O + Threonyl-Tyrosyl-Methionine → methionine + threonine + tyrosine  (cytosol)

443. Metabolism (Formation/Degradation) of TrpMetVal (reversible) (MA-R11186_REV)
   methionine + tryptophan + valine → 2 H2O + Tryptophanyl-Methionyl-Valine  (cytosol)

444. Metabolism (Formation/Degradation) of TrpMetVal (MA-R11186)
   2 H2O + Tryptophanyl-Methionyl-Valine → methionine + tryptophan + valine  (cytosol)

445. Metabolism (Formation/Degradation) of TyrValMet (reversible) (MA-R11211_REV)
   methionine + tyrosine + valine → 2 H2O + Tyrosyl-Valyl-Methionine  (cytosol)

446. Metabolism (Formation/Degradation) of TyrValMet (MA-R11211)
   2 H2O + Tyrosyl-Valyl-Methionine → methionine + tyrosine + valine  (cytosol)

447. Metabolism (Formation/Degradation) of Phetyr (reversible) (MA-R11132_REV)
   phenylalanine + tyrosine → H2O + Phenylalanyl-Tyrosine  (cytosol)

448. Metabolism (Formation/Degradation) of Phetyr (MA-R11132)
   H2O + Phenylalanyl-Tyrosine → phenylalanine + tyrosine  (cytosol)

449. Metabolism (Formation/Degradation) of PhePhe (reversible) (MA-R11125_REV)
   2 phenylalanine → H2O + Phenylalanyl-Phenylalanine  (cytosol)

450. Metabolism (Formation/Degradation) of PhePhe (MA-R11125)
   H2O + Phenylalanyl-Phenylalanine → 2 phenylalanine  (cytosol)

451. Metabolism (Formation/Degradation) of PheSerTrp (reversible) (MA-R11129_REV)
   phenylalanine + serine + tryptophan → 2 H2O + Phenylalanyl-Seryl-Tryptophan  (cytosol)

452. Metabolism (Formation/Degradation) of PheSerTrp (MA-R11129)
   2 H2O + Phenylalanyl-Seryl-Tryptophan → phenylalanine + serine + tryptophan  (cytosol)

453. Metabolism (Formation/Degradation) of ProPhe (reversible) (MA-R11145_REV)
   phenylalanine + proline → H2O + Prolyl-Phenylalanine  (cytosol)

454. Metabolism (Formation/Degradation) of ProPhe (MA-R11145)
   H2O + Prolyl-Phenylalanine → phenylalanine + proline  (cytosol)

455. Metabolism (Formation/Degradation) of TrpPhe (reversible) (MA-R11187_REV)
   phenylalanine + tryptophan → H2O + Tryptophanyl-Phenylalanine  (cytosol)

456. Metabolism (Formation/Degradation) of TrpPhe (MA-R11187)
   H2O + Tryptophanyl-Phenylalanine → phenylalanine + tryptophan  (cytosol)

457. Metabolism (Formation/Degradation) of TyrPhetyr (reversible) (MA-R11207_REV)
   phenylalanine + 2 tyrosine → 2 H2O + Tyrosyl-Phenylalanyl-Tyrosine  (cytosol)

458. Metabolism (Formation/Degradation) of TyrPhetyr (MA-R11207)
   2 H2O + Tyrosyl-Phenylalanyl-Tyrosine → phenylalanine + 2 tyrosine  (cytosol)

459. Metabolism (Formation/Degradation) of TyrTrpPhe (reversible) (MA-R11209_REV)
   phenylalanine + tryptophan + tyrosine → 2 H2O + Tyrosyl-Tryptophanyl-Phenylalanine  (cytosol)

460. Metabolism (Formation/Degradation) of TyrTrpPhe (MA-R11209)
   2 H2O + Tyrosyl-Tryptophanyl-Phenylalanine → phenylalanine + tryptophan + tyrosine  (cytosol)

461. Metabolism (Formation/Degradation) of ValTrpPhe (reversible) (MA-R11219_REV)
   phenylalanine + tryptophan + valine → 2 H2O + Valyl-Tryptophanyl-Phenylalanine  (cytosol)

462. Metabolism (Formation/Degradation) of ValTrpPhe (MA-R11219)
   2 H2O + Valyl-Tryptophanyl-Phenylalanine → phenylalanine + tryptophan + valine  (cytosol)

463. Metabolism (Formation/Degradation) of ProTrpThr (reversible) (MA-R11149_REV)
   proline + threonine + tryptophan → 2 H2O + Prolyl-Tryptophanyl-Threonine  (cytosol)

464. Metabolism (Formation/Degradation) of ProTrpThr (MA-R11149)
   2 H2O + Prolyl-Tryptophanyl-Threonine → proline + threonine + tryptophan  (cytosol)

465. Metabolism (Formation/Degradation) of ProProPro (reversible) (MA-R11147_REV)
   3 proline → 2 H2O + Prolyl-Prolyl-Proline  (cytosol)

466. Metabolism (Formation/Degradation) of ProProPro (MA-R11147)
   2 H2O + Prolyl-Prolyl-Proline → 3 proline  (cytosol)

467. Metabolism (Formation/Degradation) of TrpProVal (reversible) (MA-R11190_REV)
   proline + tryptophan + valine → 2 H2O + Tryptophanyl-Prolyl-Valine  (cytosol)

468. Metabolism (Formation/Degradation) of TrpProVal (MA-R11190)
   2 H2O + Tryptophanyl-Prolyl-Valine → proline + tryptophan + valine  (cytosol)

469. Metabolism (Formation/Degradation) of ValProTrp (reversible) (MA-R11217_REV)
   proline + tryptophan + valine → 2 H2O + Valyl-Prolyl-Tryptophan  (cytosol)

470. Metabolism (Formation/Degradation) of ValProTrp (MA-R11217)
   2 H2O + Valyl-Prolyl-Tryptophan → proline + tryptophan + valine  (cytosol)

471. Metabolism (Formation/Degradation) of TrpSertyr (reversible) (MA-R11191_REV)
   serine + tryptophan + tyrosine → 2 H2O + Tryptophanyl-Seryl-Tyrosine  (cytosol)

472. Metabolism (Formation/Degradation) of TrpSertyr (MA-R11191)
   2 H2O + Tryptophanyl-Seryl-Tyrosine → serine + tryptophan + tyrosine  (cytosol)

473. Metabolism (Formation/Degradation) of TrpThrtyr (reversible) (MA-R11194_REV)
   threonine + tryptophan + tyrosine → 2 H2O + Tryptophanyl-Threonyl-Tyrosine  (cytosol)

474. Metabolism (Formation/Degradation) of TrpThrtyr (MA-R11194)
   2 H2O + Tryptophanyl-Threonyl-Tyrosine → threonine + tryptophan + tyrosine  (cytosol)

475. Metabolism (Formation/Degradation) of TyrThr (reversible) (MA-R11208_REV)
   threonine + tyrosine → H2O + Tyrosyl-Threonine  (cytosol)

476. Metabolism (Formation/Degradation) of TyrThr (MA-R11208)
   H2O + Tyrosyl-Threonine → threonine + tyrosine  (cytosol)

477. Metabolism (Formation/Degradation) of Trptyrtyr (reversible) (MA-R11196_REV)
   tryptophan + 2 tyrosine → 2 H2O + Tryptophanyl-Tyrosyl-Tyrosine  (cytosol)

478. Metabolism (Formation/Degradation) of Trptyrtyr (MA-R11196)
   2 H2O + Tryptophanyl-Tyrosyl-Tyrosine → tryptophan + 2 tyrosine  (cytosol)

479. Metabolism (Formation/Degradation) of ValTrpVal (reversible) (MA-R11220_REV)
   tryptophan + 2 valine → 2 H2O + Valyl-Tryptophanyl-Valine  (cytosol)

480. Metabolism (Formation/Degradation) of ValTrpVal (MA-R11220)
   2 H2O + Valyl-Tryptophanyl-Valine → tryptophan + 2 valine  (cytosol)

481. Metabolism (Formation/Degradation) of ValVal (reversible) (MA-R11221_REV)
   2 valine → H2O + Valyl-Valine  (cytosol)

482. Metabolism (Formation/Degradation) of ValVal (MA-R11221)
   H2O + Valyl-Valine → 2 valine  (cytosol)

483. Metabolism (Formation/Degradation) of Tyrtyr (reversible) (MA-R11210_REV)
   2 tyrosine → H2O + Tyrosyl-Tyrosine  (cytosol)

484. Metabolism (Formation/Degradation) of Tyrtyr (MA-R11210)
   H2O + Tyrosyl-Tyrosine → 2 tyrosine  (cytosol)